A KEGG organism pathway
Organism: Thermoanaerobacter kivui (Prokaryotes > Bacteria > Clostridia > Thermoanaerobacter) (part 2 of 5)
The steps and any description are KEGG's general ones. This genome's genes are matched to them by orthology.

Reaction sequence 18:
1) L-Arginine <=> Agmatine. L-Arginine <=> Agmatine + CO2 (R00566, EC 4.1.1.19). Catalysed by arginine decarboxylase: speA2 (TKV_c10970).
2) Agmatine <=> Putrescine. Agmatine + H2O <=> Putrescine + Urea (R01157, EC 3.5.3.11). Catalysed by agmatinase: speB (TKV_c12570).
3) New starting compound: S-Adenosyl-L-methionine <=> S-Adenosylmethioninamine. S-Adenosyl-L-methionine + H+ <=> S-Adenosylmethioninamine + CO2 (R00178, EC 4.1.1.50). Catalysed by S-adenosylmethionine decarboxylase: speH (TKV_c12710).
4) S-Adenosylmethioninamine + Putrescine <=> Spermidine. S-Adenosylmethioninamine + Putrescine <=> 5'-Methylthioadenosine + Spermidine (R01920, EC 2.5.1.16). Catalysed by spermidine synthase: speE (TKV_c12560).

Reaction sequence 19:
1) Glycine + Lipoylprotein <=> [Protein]-S8-aminomethyldihydrolipoyllysine + CO2 (R03425, EC 1.4.4.2). Catalysed by glycine cleavage system P protein (glycine dehydrogenase) subunit 1: gcvPA (TKV_c02410); glycine cleavage system P protein (glycine dehydrogenase) subunit 2: gcvPB (TKV_c02400).
2) [Protein]-S8-aminomethyldihydrolipoyllysine + Tetrahydrofolate <=> Dihydrolipoylprotein + 5,10-Methylenetetrahydrofolate + Ammonia (R04125, EC 2.1.2.10). Catalysed by glycine cleavage system T protein (aminomethyltransferase): gcvT (TKV_c02430).
3) Dihydrolipoylprotein <=> Lipoylprotein. Dihydrolipoylprotein + NAD+ <=> Lipoylprotein + NADH + H+ (R03815, EC 1.8.1.4). Catalysed by dihydrolipoyl dehydrogenase: lpdA1 (TKV_c00900), pdhD (TKV_c15680), lpdA2 (TKV_c19870).
4) From the substrate of step 2: Glycine + Tetrahydrofolate <=> Ammonia + 5,10-Methylenetetrahydrofolate. Glycine + Tetrahydrofolate + NAD+ <=> 5,10-Methylenetetrahydrofolate + Ammonia + CO2 + NADH + H+ (R01221, EC 1.4.1.27). Catalysed by glycine cleavage system P protein (glycine dehydrogenase) subunit 1: gcvPA; glycine cleavage system P protein (glycine dehydrogenase) subunit 2: gcvPB; dihydrolipoyl dehydrogenase: lpdA1, pdhD, lpdA2; glycine cleavage system T protein (aminomethyltransferase): gcvT; glycine cleavage system H protein: gcvH1 (TKV_c00910), gcvH2 (TKV_c02420), gcvH3 (TKV_c19100), gcvH4 (TKV_c19810).

Reaction sequence 20:
1) 3-Methyl-2-oxobutanoic acid + Acetyl-CoA <=> alpha-Isopropylmalate. alpha-Isopropylmalate + CoA <=> Acetyl-CoA + 3-Methyl-2-oxobutanoic acid + H2O (R01213, EC 2.3.3.13). Catalysed by 2-isopropylmalate synthase: leuA1 (TKV_c00150), TKV_c16820.
2) alpha-Isopropylmalate => (2R,3S)-3-Isopropylmalate. alpha-Isopropylmalate <=> 2-Isopropylmaleate + H2O (R03968, EC 4.2.1.33). Catalysed by 3-isopropylmalate/(R)-2-methylmalate dehydratase large subunit: leuC (TKV_c00160); 3-isopropylmalate/(R)-2-methylmalate dehydratase small subunit: leuD (TKV_c00170). Then: (2R,3S)-3-Isopropylmalate <=> 2-Isopropylmaleate + H2O (R04001, EC 4.2.1.33). Catalysed by 3-isopropylmalate/(R)-2-methylmalate dehydratase large subunit: leuC; 3-isopropylmalate/(R)-2-methylmalate dehydratase small subunit: leuD.
3) (2R,3S)-3-Isopropylmalate <=> 4-Methyl-2-oxopentanoate. (2R,3S)-3-Isopropylmalate + NAD+ <=> (2S)-2-Isopropyl-3-oxosuccinate + NADH + H+ (R04426, EC 1.1.1.85). Catalysed by 3-isopropylmalate dehydrogenase: leuB (TKV_c00180). Then: 4-Methyl-2-oxopentanoate + CO2 <=> (2S)-2-Isopropyl-3-oxosuccinate (R01652). Non-enzymatic.

Reaction sequence 21 (genes listed for only part of it):
1) Pyruvate + Thiamin diphosphate => 2-(alpha-Hydroxyethyl)thiamine diphosphate. Pyruvate + Thiamin diphosphate <=> 2-(alpha-Hydroxyethyl)thiamine diphosphate + CO2 (R00014, EC 2.2.1.6). Catalysed by acetolactate synthase I/II/III large subunit: ilvB; acetolactate synthase I/III small subunit: ilvH.
2) 2-(alpha-Hydroxyethyl)thiamine diphosphate + Enzyme N6-(lipoyl)lysine => [Dihydrolipoyllysine-residue acetyltransferase] S-acetyldihydrolipoyllysine + Thiamin diphosphate. Reaction R03270. No gene is listed for this step.
3) [Dihydrolipoyllysine-residue acetyltransferase] S-acetyldihydrolipoyllysine => Acetyl-CoA + Enzyme N6-(dihydrolipoyl)lysine. Reaction R02569. No gene is listed for this step.
- Alternative to steps 1-3: Pyruvate <=> Acetyl-CoA. Pyruvate + CoA + NAD+ <=> Acetyl-CoA + CO2 + NADH + H+ (R00209, EC 1.2.1.104). Catalysed by dihydrolipoyl dehydrogenase: lpdA1, pdhD, lpdA2. Alternatively: 2 Reduced ferredoxin + Acetyl-CoA + CO2 + 2 H+ <=> 2 Oxidized ferredoxin + Pyruvate + CoA (R01196, EC 1.2.7.1, 1.2.7.11). Catalysed by 2-oxoglutarate/2-oxoacid ferredoxin oxidoreductase subunit alpha: TKV_c19280; 2-oxoglutarate/2-oxoacid ferredoxin oxidoreductase subunit beta: TKV_c19270; pyruvate-ferredoxin/flavodoxin oxidoreductase: nifJ1 (TKV_c04340), nifJ2 (TKV_c21450). Alternatively: Pyruvate + CoA + Oxidized flavodoxin <=> Acetyl-CoA + CO2 + Reduced flavodoxin (R10866, EC 1.2.8.1). Catalysed by pyruvate-ferredoxin/flavodoxin oxidoreductase: nifJ1, nifJ2.
4) Enzyme N6-(dihydrolipoyl)lysine <=> Enzyme N6-(lipoyl)lysine. Enzyme N6-(dihydrolipoyl)lysine + NAD+ <=> Enzyme N6-(lipoyl)lysine + NADH + H+ (R07618, EC 1.8.1.4). Catalysed by dihydrolipoyl dehydrogenase: lpdA1, pdhD, lpdA2.

Reaction sequence 22 (genes listed for only part of it):
1) D-Glucose 1-phosphate <=> UDP-glucose. UTP + D-Glucose 1-phosphate <=> Diphosphate + UDP-glucose (R00289, EC 2.7.7.9). Catalysed by UTP--glucose-1-phosphate uridylyltransferase: gtaB (TKV_c07180).
2) UDP-glucose <=> Amylose. Reaction R00292. No gene is listed for this step.
3) From the substrate of step 1: D-Glucose 1-phosphate <=> ADP-glucose. ATP + D-Glucose 1-phosphate <=> Diphosphate + ADP-glucose (R00948, EC 2.7.7.27). Catalysed by glucose-1-phosphate adenylyltransferase: glgC (TKV_c11040), glgD (TKV_c11050).
4) ADP-glucose <=> Amylose. ADP-glucose + Amylose <=> ADP + Amylose (R02421, EC 2.4.1.21). Catalysed by starch synthase: glgA2 (TKV_c11060).
5) Amylose <=> Starch (R02110, EC 2.4.1.18). Catalysed by 1,4-alpha-glucan branching enzyme: glgB (TKV_c11030).

Reaction sequence 23:
1) Octanoyl-[acp] <=> [Lipoyl-carrier protein E2]-N6-octanoyl-L-lysine. Octanoyl-[acp] + Lipoyl-carrier protein E2 <=> [Lipoyl-carrier protein E2]-N6-octanoyl-L-lysine + Acyl-carrier protein (R12427, EC 2.3.1.181). Catalysed by lipoyl(octanoyl) transferase: lipB1 (TKV_c15670), lipB2 (TKV_c20080).
2) [Lipoyl-carrier protein E2]-N6-octanoyl-L-lysine <=> Enzyme N6-(dihydrolipoyl)lysine. [Lipoyl-carrier protein E2]-N6-octanoyl-L-lysine + [Fe-S] cluster scaffold protein carrying a [4Fe-4S]2+ cluster + 2 S-Adenosyl-L-methionine + 2 Reduced [2Fe-2S] ferredoxin + 8 H+ <=> Enzyme N6-(dihydrolipoyl)lysine + [Fe-S] cluster scaffold protein + 2 Hydrogen sulfide + 4 Fe2+ + 2 L-Methionine + 2 5'-Deoxyadenosine + 2 Oxidized [2Fe-2S] ferredoxin (R12423, EC 2.8.1.8). Catalysed by lipoyl synthase: lipA1 (TKV_c15660), lipA2 (TKV_c20070).
3) From the substrate of step 1: Octanoyl-[acp] <=> [Glycine cleavage system H]-N6-octanoyl-L-lysine. Octanoyl-[acp] + Glycine cleavage system H <=> [Glycine cleavage system H]-N6-octanoyl-L-lysine + Acyl-carrier protein (R12428, EC 2.3.1.181). Catalysed by lipoyl(octanoyl) transferase: lipB1, lipB2.
4) [Glycine cleavage system H]-N6-octanoyl-L-lysine <=> Dihydrolipoylprotein. [Glycine cleavage system H]-N6-octanoyl-L-lysine + [Fe-S] cluster scaffold protein carrying a [4Fe-4S]2+ cluster + 2 S-Adenosyl-L-methionine + 2 Reduced [2Fe-2S] ferredoxin + 8 H+ <=> Dihydrolipoylprotein + [Fe-S] cluster scaffold protein + 2 Hydrogen sulfide + 4 Fe2+ + 2 L-Methionine + 2 5'-Deoxyadenosine + 2 Oxidized [2Fe-2S] ferredoxin (R12424, EC 2.8.1.8). Catalysed by lipoyl synthase: lipA1, lipA2.

Reaction sequence 24:
1) 5-(2-Hydroxyethyl)-4-methylthiazole <=> 4-Methyl-5-(2-phosphooxyethyl)thiazole. ATP + 5-(2-Hydroxyethyl)-4-methylthiazole <=> ADP + 4-Methyl-5-(2-phosphooxyethyl)thiazole (R04448, EC 2.7.1.50). Catalysed by hydroxyethylthiazole kinase: thiM (TKV_c03020).
2) New starting compound: 4-Amino-5-hydroxymethyl-2-methylpyrimidine <=> 4-Amino-2-methyl-5-(phosphooxymethyl)pyrimidine. ATP + 4-Amino-5-hydroxymethyl-2-methylpyrimidine <=> ADP + 4-Amino-2-methyl-5-(phosphooxymethyl)pyrimidine (R03471, EC 2.7.1.49). Catalysed by hydroxymethylpyrimidine/phosphomethylpyrimidine kinase: thiD (TKV_c03000).
3) 4-Amino-2-methyl-5-(phosphooxymethyl)pyrimidine <=> 4-Amino-5-hydroxymethyl-2-methylpyrimidine diphosphate. ATP + 4-Amino-2-methyl-5-(phosphooxymethyl)pyrimidine <=> ADP + 4-Amino-5-hydroxymethyl-2-methylpyrimidine diphosphate (R04509, EC 2.7.4.7). Catalysed by hydroxymethylpyrimidine/phosphomethylpyrimidine kinase: thiD.
4) 4-Amino-5-hydroxymethyl-2-methylpyrimidine diphosphate + 4-Methyl-5-(2-phosphooxyethyl)thiazole <=> Thiamin monophosphate. 4-Amino-5-hydroxymethyl-2-methylpyrimidine diphosphate + 4-Methyl-5-(2-phosphooxyethyl)thiazole <=> Diphosphate + Thiamin monophosphate (R03223, EC 2.5.1.3). Catalysed by thiamine-phosphate pyrophosphorylase: thiE1 (TKV_c03010), thiE2 (TKV_c08390).

Reaction sequence 25:
1) L-Glutamate <=> L-Glutamyl 5-phosphate. ATP + L-Glutamate <=> ADP + L-Glutamyl 5-phosphate (R00239, EC 2.7.2.11). Catalysed by glutamate 5-kinase: proB (TKV_c11910).
2) L-Glutamyl 5-phosphate <=> L-Glutamate 5-semialdehyde. L-Glutamate 5-semialdehyde + Orthophosphate + NADP+ <=> L-Glutamyl 5-phosphate + NADPH + H+ (R03313, EC 1.2.1.41). Catalysed by glutamate-5-semialdehyde dehydrogenase: proA (TKV_c11920).
3) L-Glutamate 5-semialdehyde <=> (S)-1-Pyrroline-5-carboxylate. L-Glutamate 5-semialdehyde <=> (S)-1-Pyrroline-5-carboxylate + H2O (R03314). Non-enzymatic.
4) (S)-1-Pyrroline-5-carboxylate <=> L-Proline. L-Proline + NADP+ <=> (S)-1-Pyrroline-5-carboxylate + NADPH + H+ (R01251, EC 1.5.1.2). Catalysed by pyrroline-5-carboxylate reductase: proC (TKV_c12780).

Reaction sequence 26:
1) Carbamoyl phosphate + L-Ornithine <=> L-Citrulline. Carbamoyl phosphate + L-Ornithine <=> Orthophosphate + L-Citrulline (R01398, EC 2.1.3.3). Catalysed by ornithine carbamoyltransferase: argF (TKV_c05310).
2) L-Citrulline + L-Aspartate <=> N-(L-Arginino)succinate. ATP + L-Citrulline + L-Aspartate <=> AMP + Diphosphate + N-(L-Arginino)succinate (R01954, EC 6.3.4.5). Catalysed by argininosuccinate synthase: argG (TKV_c22180).
3) N-(L-Arginino)succinate <=> L-Arginine + Fumarate. N-(L-Arginino)succinate <=> Fumarate + L-Arginine (R01086, EC 4.3.2.1). Catalysed by argininosuccinate lyase: argH (TKV_c22170).

Reaction sequence 27:
1) D-Fructose 6-phosphate <=> D-Mannose 6-phosphate. D-Mannose 6-phosphate <=> D-Fructose 6-phosphate (R00772, EC 5.3.1.8). Catalysed by mannose-6-phosphate isomerase: gmuF (TKV_c16180).
2) D-Mannose 6-phosphate <=> D-Mannose 1-phosphate (R01818, EC 5.4.2.8). Catalysed by phosphomannomutase / phosphoglucomutase: algC (TKV_c07170); mannose-1-phosphate guanylyltransferase / phosphomannomutase: mpg2 (TKV_c18360).
3) D-Mannose 1-phosphate <=> GDP-mannose. GTP + D-Mannose 1-phosphate <=> Diphosphate + GDP-mannose (R00885, EC 2.7.7.13). Catalysed by mannose-1-phosphate guanylyltransferase: mpg1 (TKV_c00700); mannose-1-phosphate guanylyltransferase / phosphomannomutase: mpg2.

Reaction sequence 28:
1) L-Serine <=> O-Acetyl-L-serine. L-Serine + Acetyl-CoA <=> O-Acetyl-L-serine + CoA (R00586, EC 2.3.1.30). Catalysed by serine O-acetyltransferase: cysE (TKV_c20790).
2) O-Acetyl-L-serine + Hydrogen sulfide <=> L-Cysteine. O-Acetyl-L-serine + Hydrogen sulfide <=> L-Cysteine + Acetate (R00897, EC 2.5.1.47). Catalysed by cysteine synthase: cysK (TKV_c11240).

Reaction sequence 29:
1) Acetyl-CoA <=> Acetyl phosphate. Acetyl-CoA + Orthophosphate <=> CoA + Acetyl phosphate (R00230, EC 2.3.1.8). Catalysed by phosphate acetyltransferase: pta (TKV_c13970).
2) Acetyl phosphate <=> Acetate. ATP + Acetate <=> ADP + Acetyl phosphate (R00315, EC 2.7.2.1). Catalysed by acetate kinase: ackA (TKV_c13960).

Reaction sequence 30 (genes listed for only part of it):
1) Uroporphyrinogen III <=> Precorrin 2. 2 S-Adenosyl-L-methionine + Uroporphyrinogen III <=> 2 S-Adenosyl-L-homocysteine + Precorrin 2 (R03194, EC 2.1.1.107). Catalysed by uroporphyrinogen III methyltransferase / synthase: hemD (TKV_c03320).
2) Precorrin 2 <=> Sirohydrochlorin. Precorrin 2 + NAD+ <=> Sirohydrochlorin + NADH + H+ (R03947, EC 1.3.1.76). Catalysed by precorrin-2 dehydrogenase: cysG (TKV_c03340).
3) Sirohydrochlorin <=> Cobalt-sirohydrochlorin. Reaction R05807. No gene is listed for this step.
4) Cobalt-sirohydrochlorin <=> Cobalt-factor III. Cobalt-sirohydrochlorin + S-Adenosyl-L-methionine <=> Cobalt-factor III + S-Adenosyl-L-homocysteine (R05808, EC 2.1.1.151). Catalysed by precorrin-2/cobalt-factor-2 C20-methyltransferase: cbiL (TKV_c03250).
5) Cobalt-factor III <=> Cobalt-precorrin 4. S-Adenosyl-L-methionine + Cobalt-factor III + Reduced acceptor <=> S-Adenosyl-L-homocysteine + Cobalt-precorrin 4 + Acceptor (R11580, EC 2.1.1.272). Catalysed by precorrin-3B C17-methyltransferase / cobalt-factor III methyltransferase: cbiH (TKV_c03280).
6) Cobalt-precorrin 4 <=> Cobalt-precorrin 5A. Cobalt-precorrin 4 + S-Adenosyl-L-methionine <=> Cobalt-precorrin 5A + S-Adenosyl-L-homocysteine (R05810, EC 2.1.1.271). Catalysed by precorrin-4/cobalt-precorrin-4 C11-methyltransferase: cbiF (TKV_c03260).
7) Cobalt-precorrin 5A <=> Cobalt-precorrin 5B. Cobalt-precorrin 5A + H2O <=> Cobalt-precorrin 5B + Acetaldehyde (R07772, EC 3.7.1.12). Catalysed by cobalt-precorrin 5A hydrolase: cbiG (TKV_c03270).
8) Cobalt-precorrin 5B <=> Cobalt-precorrin 6. Cobalt-precorrin 5B + S-Adenosyl-L-methionine <=> Cobalt-precorrin 6 + S-Adenosyl-L-homocysteine (R07773, EC 2.1.1.195). Catalysed by cobalt-precorrin-5B (C1)-methyltransferase: cbiD (TKV_c03220).
9) Cobalt-precorrin 6 <=> Cobalt-dihydro-precorrin 6. Cobalt-precorrin 6 + NADH + H+ <=> Cobalt-dihydro-precorrin 6 + NAD+ (R05812, EC 1.3.1.106). Catalysed by precorrin-6A/cobalt-precorrin-6A reductase: cbiJ (TKV_c03290).
10) Cobalt-dihydro-precorrin 6 <=> Cobalt-precorrin 7. Cobalt-dihydro-precorrin 6 + S-Adenosyl-L-methionine <=> Cobalt-precorrin 7 + S-Adenosyl-L-homocysteine + CO2 (R07774, EC 2.1.1.196). Catalysed by cobalt-precorrin-6B (C15)-methyltransferase: cbiT (TKV_c03240).
11) Cobalt-precorrin 7 <=> Cobalt-precorrin 8. Cobalt-precorrin 7 + S-Adenosyl-L-methionine <=> Cobalt-precorrin 8 + S-Adenosyl-L-homocysteine (R07775, EC 2.1.1.289). Catalysed by cobalt-precorrin-7 (C5)-methyltransferase: cbiE (TKV_c03230).
12) Cobalt-precorrin 8 <=> Cobyrinate (R05814, EC 5.4.99.60). Catalysed by precorrin-8X/cobalt-precorrin-8 methylmutase: cbiC (TKV_c03210).
13) Cobyrinate <=> Cob(II)yrinate a,c diamide. Cobyrinate + 2 L-Glutamine + 2 ATP + 2 H2O <=> Cob(II)yrinate a,c diamide + 2 L-Glutamate + 2 ADP + 2 Orthophosphate (R05815, EC 6.3.5.11). Catalysed by cobyrinic acid a,c-diamide synthase: cobB (TKV_c03120).

Reaction sequence 31 (genes listed for only part of it):
1) beta-D-Glucose 6-phosphate <=> D-Glucono-1,5-lactone 6-phosphate. beta-D-Glucose 6-phosphate + NADP+ <=> D-Glucono-1,5-lactone 6-phosphate + NADPH + H+ (R02736, EC 1.1.1.363, 1.1.1.49). Catalysed by glucose-6-phosphate 1-dehydrogenase: zwf (TKV_c10790). Alternatively: beta-D-Glucose 6-phosphate + NAD+ <=> D-Glucono-1,5-lactone 6-phosphate + NADH + H+ (R10907, EC 1.1.1.363). Catalysed by glucose-6-phosphate 1-dehydrogenase: zwf.
2) D-Glucono-1,5-lactone 6-phosphate <=> 6-Phospho-D-gluconate. Reaction R02035. No gene is listed for this step.
3) 6-Phospho-D-gluconate <=> D-Ribulose 5-phosphate. 6-Phospho-D-gluconate + NADP+ <=> D-Ribulose 5-phosphate + CO2 + NADPH + H+ (R01528, EC 1.1.1.44). Catalysed by 6-phosphogluconate dehydrogenase: TKV_c10780. Alternatively: 6-Phospho-D-gluconate + NAD+ <=> D-Ribulose 5-phosphate + CO2 + NADH + H+ (R10221, EC 1.1.1.343). Catalysed by 6-phosphogluconate dehydrogenase: TKV_c10780.
4) D-Ribulose 5-phosphate <=> D-Xylulose 5-phosphate. Reaction R01529 (rpe), as in step 4 of reaction sequence 14.
5) From the product of step 3: D-Ribulose 5-phosphate <=> D-Ribose 5-phosphate. Reaction R01056 (TKV_c01530), as in step 5 of reaction sequence 14.
6) D-Ribose 5-phosphate + D-Xylulose 5-phosphate <=> Sedoheptulose 7-phosphate + D-Glyceraldehyde 3-phosphate. Reaction R01641 (TKV_c18830, TKV_c18840), as in step 3 of reaction sequence 14.
7) Sedoheptulose 7-phosphate + D-Glyceraldehyde 3-phosphate <=> D-Erythrose 4-phosphate + D-Fructose 6-phosphate. Reaction R08575 (tal), as in step 2 of reaction sequence 14.
8) D-Erythrose 4-phosphate + D-Xylulose 5-phosphate <=> D-Fructose 6-phosphate + D-Glyceraldehyde 3-phosphate. Reaction R01067 (TKV_c18830, TKV_c18840), as in step 1 of reaction sequence 14.
9) D-Fructose 6-phosphate <=> alpha-D-Glucose 6-phosphate. Reaction R13199 (pgi), as in step 2 of reaction sequence 4.
10) alpha-D-Glucose 6-phosphate <=> beta-D-Glucose 6-phosphate (R02739, EC 5.3.1.9). Catalysed by glucose-6-phosphate isomerase: pgi.

Reaction sequence 32 (genes listed for only part of it):
1) CO2 + D-Ribulose 1,5-bisphosphate <=> 3-Phospho-D-glycerate. Reaction R00024. No gene is listed for this step.
2) 3-Phospho-D-glycerate <=> 3-Phospho-D-glyceroyl phosphate. Reaction R01512 (pgk), as in step 7 of reaction sequence 4.
3) 3-Phospho-D-glyceroyl phosphate <=> D-Glyceraldehyde 3-phosphate. Reaction R01061 (gap), as in step 6 of reaction sequence 4.
4) D-Glyceraldehyde 3-phosphate <=> Glycerone phosphate. Reaction R01015 (tpiA), as in step 5 of reaction sequence 4.
5) D-Glyceraldehyde 3-phosphate + Glycerone phosphate <=> D-Fructose 1,6-bisphosphate. Reaction R01068 (TKV_c02390, fda, fba), as in step 4 of reaction sequence 4.
6) D-Fructose 1,6-bisphosphate <=> D-Fructose 6-phosphate. D-Fructose 1,6-bisphosphate + H2O <=> D-Fructose 6-phosphate + Orthophosphate (R00762, EC 3.1.3.11). Catalysed by fructose 1,6-bisphosphate aldolase/phosphatase: TKV_c02390.
7) D-Fructose 6-phosphate + D-Glyceraldehyde 3-phosphate <=> D-Erythrose 4-phosphate + D-Xylulose 5-phosphate. Reaction R01067 (TKV_c18830, TKV_c18840), as in step 1 of reaction sequence 14.
8) D-Erythrose 4-phosphate + Glycerone phosphate <=> Sedoheptulose 1,7-bisphosphate. Sedoheptulose 1,7-bisphosphate <=> Glycerone phosphate + D-Erythrose 4-phosphate (R01829, EC 4.1.2.13). Catalysed by fructose-bisphosphate aldolase, class I: fda; fructose-bisphosphate aldolase, class II: fba.
9) From the product of step 7: D-Erythrose 4-phosphate + D-Fructose 6-phosphate <=> Sedoheptulose 7-phosphate + D-Glyceraldehyde 3-phosphate. Reaction R08575 (tal), as in step 2 of reaction sequence 14.
10) From the product of step 8: Sedoheptulose 1,7-bisphosphate <=> Sedoheptulose 7-phosphate. Reaction R01845. No gene is listed for this step.
11) Sedoheptulose 7-phosphate + D-Glyceraldehyde 3-phosphate <=> D-Ribose 5-phosphate + D-Xylulose 5-phosphate. Reaction R01641 (TKV_c18830, TKV_c18840), as in step 3 of reaction sequence 14.
12) D-Ribose 5-phosphate <=> D-Ribulose 5-phosphate. Reaction R01056 (TKV_c01530), as in step 5 of reaction sequence 14.
13) From the product of step 11: D-Xylulose 5-phosphate <=> D-Ribulose 5-phosphate. Reaction R01529 (rpe), as in step 4 of reaction sequence 14.
14) D-Ribulose 5-phosphate <=> D-Ribulose 1,5-bisphosphate. Reaction R01523. No gene is listed for this step.

Reaction sequence 33 (genes listed for only part of it):
1) 5-Phospho-alpha-D-ribose 1-diphosphate + L-Glutamine <=> 5-Phosphoribosylamine. 5-Phosphoribosylamine + Diphosphate + L-Glutamate <=> L-Glutamine + 5-Phospho-alpha-D-ribose 1-diphosphate + H2O (R01072, EC 2.4.2.14). Catalysed by amidophosphoribosyltransferase: purF (TKV_c05720).
2) 5-Phosphoribosylamine <=> 5'-Phosphoribosylglycinamide. ATP + 5-Phosphoribosylamine + Glycine <=> ADP + Orthophosphate + 5'-Phosphoribosylglycinamide (R04144, EC 6.3.4.13). Catalysed by phosphoribosylamine---glycine ligase: purD (TKV_c05760).
3) 5'-Phosphoribosylglycinamide <=> 5'-Phosphoribosyl-N-formylglycinamide. 10-Formyltetrahydrofolate + 5'-Phosphoribosylglycinamide <=> Tetrahydrofolate + 5'-Phosphoribosyl-N-formylglycinamide (R04325, EC 2.1.2.2). Catalysed by phosphoribosylglycinamide formyltransferase 1: purN (TKV_c05740).
4) 5'-Phosphoribosyl-N-formylglycinamide <=> 2-(Formamido)-N1-(5'-phosphoribosyl)acetamidine. ATP + 5'-Phosphoribosyl-N-formylglycinamide + L-Glutamine + H2O <=> ADP + Orthophosphate + 2-(Formamido)-N1-(5'-phosphoribosyl)acetamidine + L-Glutamate (R04463, EC 6.3.5.3). Catalysed by phosphoribosylformylglycinamidine synthase subunit PurS: purS (TKV_c05690); phosphoribosylformylglycinamidine synthase subunit PurQ / glutaminase: purQ (TKV_c05700); phosphoribosylformylglycinamidine synthase subunit PurL: purL (TKV_c05710).
5) 2-(Formamido)-N1-(5'-phosphoribosyl)acetamidine <=> Aminoimidazole ribotide. ATP + 2-(Formamido)-N1-(5'-phosphoribosyl)acetamidine <=> ADP + Orthophosphate + Aminoimidazole ribotide (R04208, EC 6.3.3.1). Catalysed by phosphoribosylformylglycinamidine cyclo-ligase: purM (TKV_c05730).
6) Aminoimidazole ribotide <=> 5-Carboxyamino-1-(5-phospho-D-ribosyl)imidazole. Reaction R07404. No gene is listed for this step.
7) 5-Carboxyamino-1-(5-phospho-D-ribosyl)imidazole <=> 1-(5-Phospho-D-ribosyl)-5-amino-4-imidazolecarboxylate (R07405, EC 5.4.99.18). Catalysed by 5-(carboxyamino)imidazole ribonucleotide mutase: purE (TKV_c05670).
8) 1-(5-Phospho-D-ribosyl)-5-amino-4-imidazolecarboxylate <=> 1-(5'-Phosphoribosyl)-5-amino-4-(N-succinocarboxamide)-imidazole. ATP + 1-(5-Phospho-D-ribosyl)-5-amino-4-imidazolecarboxylate + L-Aspartate <=> ADP + Orthophosphate + 1-(5'-Phosphoribosyl)-5-amino-4-(N-succinocarboxamide)-imidazole (R04591, EC 6.3.2.6). Catalysed by phosphoribosylaminoimidazole-succinocarboxamide synthase: purC (TKV_c05680).
9) 1-(5'-Phosphoribosyl)-5-amino-4-(N-succinocarboxamide)-imidazole <=> 1-(5'-Phosphoribosyl)-5-amino-4-imidazolecarboxamide. 1-(5'-Phosphoribosyl)-5-amino-4-(N-succinocarboxamide)-imidazole <=> Fumarate + 1-(5'-Phosphoribosyl)-5-amino-4-imidazolecarboxamide (R04559, EC 4.3.2.2). Catalysed by adenylosuccinate lyase: purB.
10) 1-(5'-Phosphoribosyl)-5-amino-4-imidazolecarboxamide <=> 1-(5'-Phosphoribosyl)-5-formamido-4-imidazolecarboxamide. 10-Formyltetrahydrofolate + 1-(5'-Phosphoribosyl)-5-amino-4-imidazolecarboxamide <=> Tetrahydrofolate + 1-(5'-Phosphoribosyl)-5-formamido-4-imidazolecarboxamide (R04560, EC 2.1.2.3). Catalysed by phosphoribosylaminoimidazolecarboxamide formyltransferase / IMP cyclohydrolase: purH (TKV_c05750).
11) 1-(5'-Phosphoribosyl)-5-formamido-4-imidazolecarboxamide <=> IMP. IMP + H2O <=> 1-(5'-Phosphoribosyl)-5-formamido-4-imidazolecarboxamide (R01127, EC 3.5.4.10). Catalysed by phosphoribosylaminoimidazolecarboxamide formyltransferase / IMP cyclohydrolase: purH.

Reaction sequence 34 (genes listed for only part of it):
1) Acetyl-CoA <=> Pyruvate. Reaction R01196 (TKV_c19280, TKV_c19270, nifJ1, nifJ2), as in the alternative to steps 1-3 of reaction sequence 21. Alternatively: Reaction R10866 (nifJ1, nifJ2), as in the alternative to steps 1-3 of reaction sequence 21.
2) Pyruvate <=> Phosphoenolpyruvate. ATP + Pyruvate + H2O <=> AMP + Phosphoenolpyruvate + Orthophosphate (R00199, EC 2.7.9.2). Catalysed by pyruvate, water dikinase: ppsA (TKV_c10530). Alternatively: ATP + Pyruvate + Orthophosphate <=> AMP + Phosphoenolpyruvate + Diphosphate (R00206, EC 2.7.9.1). Catalysed by pyruvate, orthophosphate dikinase: ppdK (TKV_c10160).
3) Phosphoenolpyruvate <=> Oxaloacetate. Reaction R00345. No gene is listed for this step.
- Alternative to steps 2-3: Pyruvate <=> Oxaloacetate. ATP + Pyruvate + HCO3- <=> ADP + Orthophosphate + Oxaloacetate (R00344, EC 6.4.1.1). Catalysed by pyruvate carboxylase: pyc (TKV_c00110).
4) Oxaloacetate <=> (S)-Malate. Reaction R00342. No gene is listed for this step.
5) (S)-Malate <=> Fumarate. (S)-Malate <=> Fumarate + H2O (R01082, EC 4.2.1.2). Catalysed by fumarate hydratase subunit alpha: TKV_c00770; fumarate hydratase subunit beta: fumA (TKV_c00780).
6) Fumarate <=> Succinate. Reaction R02164 or R00402. No gene is listed for this step.
7) Succinate <=> Succinyl-CoA. Reaction R00405. No gene is listed for this step.
8) Succinyl-CoA <=> 2-Oxoglutarate. 2 Reduced ferredoxin + Succinyl-CoA + CO2 + 2 H+ <=> 2 Oxidized ferredoxin + 2-Oxoglutarate + CoA (R01197, EC 1.2.7.11, 1.2.7.3). Catalysed by 2-oxoglutarate/2-oxoacid ferredoxin oxidoreductase subunit alpha: TKV_c19280; 2-oxoglutarate/2-oxoacid ferredoxin oxidoreductase subunit beta: TKV_c19270; 2-oxoglutarate ferredoxin oxidoreductase subunit delta: TKV_c19290; 2-oxoglutarate ferredoxin oxidoreductase subunit gamma: TKV_c19260.
9) 2-Oxoglutarate <=> Isocitrate. Isocitrate + NADP+ <=> 2-Oxoglutarate + CO2 + NADPH + H+ (R00267, EC 1.1.1.42). Catalysed by isocitrate dehydrogenase: icd (TKV_c03450).
10) Isocitrate <=> cis-Aconitate. Isocitrate <=> cis-Aconitate + H2O (R01900, EC 4.2.1.3). Catalysed by aconitate hydratase: leuC2 (TKV_c04540).
11) cis-Aconitate <=> Citrate. Citrate <=> cis-Aconitate + H2O (R01325, EC 4.2.1.3). Catalysed by aconitate hydratase: leuC2.
12) Citrate <=> (3S)-Citryl-CoA. Reaction R01322. No gene is listed for this step.
13) (3S)-Citryl-CoA <=> Oxaloacetate + Acetyl-CoA. Reaction R00354. No gene is listed for this step.

Reaction sequence 35 (genes listed for only part of it):
1) GTP <=> Formamidopyrimidine nucleoside triphosphate. GTP + H2O <=> Formamidopyrimidine nucleoside triphosphate (R00428, EC 3.5.4.16). Catalysed by GTP cyclohydrolase IA: folE (TKV_c21120).
2) Formamidopyrimidine nucleoside triphosphate <=> 2,5-Diaminopyrimidine nucleoside triphosphate. Formamidopyrimidine nucleoside triphosphate + H2O <=> 2,5-Diaminopyrimidine nucleoside triphosphate + Formate (R05046, EC 3.5.4.16). Catalysed by GTP cyclohydrolase IA: folE.
3) 2,5-Diaminopyrimidine nucleoside triphosphate <=> 2,5-Diamino-6-(5'-triphosphoryl-3',4'-trihydroxy-2'-oxopentyl)-amino-4-oxopyrimidine (R05048, EC 3.5.4.16). Catalysed by GTP cyclohydrolase IA: folE.
4) 2,5-Diamino-6-(5'-triphosphoryl-3',4'-trihydroxy-2'-oxopentyl)-amino-4-oxopyrimidine <=> 7,8-Dihydroneopterin 3'-triphosphate. 7,8-Dihydroneopterin 3'-triphosphate + H2O <=> 2,5-Diamino-6-(5'-triphosphoryl-3',4'-trihydroxy-2'-oxopentyl)-amino-4-oxopyrimidine (R04639, EC 3.5.4.16). Catalysed by GTP cyclohydrolase IA: folE.
5) 7,8-Dihydroneopterin 3'-triphosphate <=> Dihydroneopterin phosphate. Reaction R04638. No gene is listed for this step.
6) Dihydroneopterin phosphate <=> 7,8-Dihydroneopterin. Reaction R04621. No gene is listed for this step.
- Alternative to steps 5-6: 7,8-Dihydroneopterin 3'-triphosphate <=> 7,8-Dihydroneopterin. 7,8-Dihydroneopterin 3'-triphosphate + 3 H2O <=> 7,8-Dihydroneopterin + 3 Orthophosphate (R04620, EC 3.1.3.1). Catalysed by alkaline phosphatase: phoB1 (TKV_c00370).
7) 7,8-Dihydroneopterin <=> 6-(Hydroxymethyl)-7,8-dihydropterin. Reaction R03504. No gene is listed for this step.
8) 6-(Hydroxymethyl)-7,8-dihydropterin <=> 6-Hydroxymethyl-7,8-dihydropterin diphosphate. ATP + 6-(Hydroxymethyl)-7,8-dihydropterin <=> AMP + 6-Hydroxymethyl-7,8-dihydropterin diphosphate (R03503, EC 2.7.6.3). Catalysed by 2-amino-4-hydroxy-6-hydroxymethyldihydropteridine diphosphokinase: folK (TKV_c21100).
9) From the product of step 7: 6-(Hydroxymethyl)-7,8-dihydropterin <=> Dihydropteroate. 6-(Hydroxymethyl)-7,8-dihydropterin + 4-Aminobenzoate <=> Dihydropteroate + H2O (R03066, EC 2.5.1.15). Catalysed by dihydropteroate synthase: sul (TKV_c21110).
10) From the product of step 8: 6-Hydroxymethyl-7,8-dihydropterin diphosphate <=> Dihydropteroate. 6-Hydroxymethyl-7,8-dihydropterin diphosphate + 4-Aminobenzoate <=> Diphosphate + Dihydropteroate (R03067, EC 2.5.1.15). Catalysed by dihydropteroate synthase: sul.
11) Dihydropteroate <=> Dihydrofolate. ATP + Dihydropteroate + L-Glutamate <=> ADP + Orthophosphate + Dihydrofolate (R02237, EC 6.3.2.12, 6.3.2.17). Catalysed by dihydrofolate synthase / folylpolyglutamate synthase: folC (TKV_c08060).
12) Dihydrofolate <=> Tetrahydrofolate. Reaction R00936 or R00939. No gene is listed for this step.

Reaction sequence 36 (genes listed for only part of it):
1) Acetyl-CoA + Oxaloacetate <=> Citrate. Reaction R00351. No gene is listed for this step.
2) Citrate <=> Isocitrate. Reaction R01325 (leuC2), as in step 11 of reaction sequence 34. Then: Reaction R01900 (leuC2), as in step 10 of reaction sequence 34. Alternatively: Citrate <=> Isocitrate (R01324, EC 4.2.1.3). Catalysed by aconitate hydratase: leuC2.
3) Isocitrate <=> 2-Oxoglutarate. Isocitrate + NADP+ <=> Oxalosuccinate + NADPH + H+ (R01899, EC 1.1.1.42). Catalysed by isocitrate dehydrogenase: icd. Then: Oxalosuccinate <=> 2-Oxoglutarate + CO2 (R00268, EC 1.1.1.42). Catalysed by isocitrate dehydrogenase: icd. Alternatively: Reaction R00267 (icd), as in step 9 of reaction sequence 34.
4) 2-Oxoglutarate + Enzyme N6-(lipoyl)lysine => [Dihydrolipoyllysine-residue succinyltransferase] S-succinyldihydrolipoyllysine. Reaction R00621 then R03316 or R01700. No gene is listed for this step.
5) [Dihydrolipoyllysine-residue succinyltransferase] S-succinyldihydrolipoyllysine => Succinyl-CoA + Enzyme N6-(dihydrolipoyl)lysine. Reaction R02570. No gene is listed for this step.
6) Enzyme N6-(dihydrolipoyl)lysine <=> Enzyme N6-(lipoyl)lysine. Reaction R07618 (lpdA1, pdhD, lpdA2), as in step 4 of reaction sequence 21.
- Alternative to steps 4-5: 2-Oxoglutarate <=> Succinyl-CoA. Reaction R01197 (TKV_c19280, TKV_c19270, TKV_c19290, TKV_c19260), as in step 8 of reaction sequence 34.
7) Succinyl-CoA <=> Succinate. Reaction R00405 or R00432 or R00727 or R10343. No gene is listed for this step.
8) Succinate <=> Fumarate. Reaction R02164. No gene is listed for this step.
9) Fumarate <=> (S)-Malate. Reaction R01082 (TKV_c00770, fumA), as in step 5 of reaction sequence 34.
10) (S)-Malate <=> Oxaloacetate. Reaction R00342 or R00361. No gene is listed for this step.

Reaction sequence 37 (genes listed for only part of it):
1) L-Aspartate <=> 4-Phospho-L-aspartate. Reaction R00480 (dapG), as in step 1 of reaction sequence 9.
2) 4-Phospho-L-aspartate <=> L-Aspartate 4-semialdehyde. Reaction R02291 (asd), as in step 2 of reaction sequence 9.
3) L-Aspartate 4-semialdehyde <=> (2S,4S)-4-Hydroxy-2,3,4,5-tetrahydrodipicolinate. L-Aspartate 4-semialdehyde + Pyruvate <=> (2S,4S)-4-Hydroxy-2,3,4,5-tetrahydrodipicolinate + H2O (R10147, EC 4.3.3.7). Catalysed by 4-hydroxy-tetrahydrodipicolinate synthase: dapA (TKV_c08570).
4) (2S,4S)-4-Hydroxy-2,3,4,5-tetrahydrodipicolinate <=> 2,3,4,5-Tetrahydrodipicolinate. 2,3,4,5-Tetrahydrodipicolinate + NAD+ + H2O <=> (2S,4S)-4-Hydroxy-2,3,4,5-tetrahydrodipicolinate + NADH + H+ (R04198, EC 1.17.1.8). Catalysed by 4-hydroxy-tetrahydrodipicolinate reductase: dapB (TKV_c08560). Alternatively: 2,3,4,5-Tetrahydrodipicolinate + NADP+ + H2O <=> (2S,4S)-4-Hydroxy-2,3,4,5-tetrahydrodipicolinate + NADPH + H+ (R04199, EC 1.17.1.8). Catalysed by 4-hydroxy-tetrahydrodipicolinate reductase: dapB.
5) 2,3,4,5-Tetrahydrodipicolinate <=> N-Succinyl-2-L-amino-6-oxoheptanedioate. Reaction R04365. No gene is listed for this step.
6) N-Succinyl-2-L-amino-6-oxoheptanedioate <=> N-Succinyl-LL-2,6-diaminoheptanedioate. N-Succinyl-LL-2,6-diaminoheptanedioate + 2-Oxoglutarate <=> N-Succinyl-2-L-amino-6-oxoheptanedioate + L-Glutamate (R04475, EC 2.6.1.17). Catalysed by acetylornithine/N-succinyldiaminopimelate aminotransferase: argD.
7) N-Succinyl-LL-2,6-diaminoheptanedioate <=> LL-2,6-Diaminoheptanedioate. N-Succinyl-LL-2,6-diaminoheptanedioate + H2O <=> Succinate + LL-2,6-Diaminoheptanedioate (R02734, EC 3.5.1.18). Catalysed by succinyl-diaminopimelate desuccinylase: TKV_c16160.

This pathway is Metabolic pathways - Thermoanaerobacter kivui.
KEGG pathway tki01100
